L-isoleucine biosynthesis II in an organism or community that the file does not name
Subsystem of Mada106 (Talon-Jost/SynCom), a genome-scale metabolic model of an organism or community that the file does not name. It holds 16 reactions and 9 genes.

reaction | equation | compartment | EC | gene rule | PMID
rxn00806_c0: L-Leucine:2-oxoglutarate aminotransferase | 2-Oxoglutarate + L-Leucine <=> L-Glutamate + 4MOP | cytosol | 2.6.1.42 | gnl_DSMZ_unitig_0_quiver_consensus_936208_937305 | -
rxn00903_c0: L-Valine:2-oxoglutarate aminotransferase | 2-Oxoglutarate + L-Valine <=> L-Glutamate + 3-Methyl-2-oxobutanoate | cytosol | 2.6.1.42 | gnl_DSMZ_unitig_0_quiver_consensus_936208_937305 | -
rxn01575_c0: L-Isoleucine:2-oxoglutarate aminotransferase | 2-Oxoglutarate + L-Isoleucine <=> L-Glutamate + 3MOP | cytosol | 2.6.1.42 | gnl_DSMZ_unitig_0_quiver_consensus_936208_937305 | -
rxn00898_c0: 2,3-Dihydroxy-3-methylbutanoate hydro-lyase | 2,3-Dihydroxy-isovalerate => H2O + 3-Methyl-2-oxobutanoate | cytosol | 4.2.1.9 | gnl_DSMZ_unitig_0_quiver_consensus_1509573_1507798 or gnl_DSMZ_unitig_0_quiver_consensus_933000_934832 | -
rxn02749_c0: (R)-2-Methylmalate hydro-lyase | D-Citramalate <=> H2O + Citraconate | cytosol | 4.2.1.35 | gnl_DSMZ_unitig_0_quiver_consensus_952661_954052 and gnl_DSMZ_unitig_0_quiver_consensus_954095_954685 | -
rxn15467_c0: (R)-2,3-Dihydroxy-3-methylbutanoate hydro-lyase | (2R)-2,3-dihydroxy-3-methylbutanoate => H2O + 3-Methyl-2-oxobutanoate | cytosol | 4.2.1.9 | gnl_DSMZ_unitig_0_quiver_consensus_1509573_1507798 or gnl_DSMZ_unitig_0_quiver_consensus_933000_934832 | -
rxn00003_c0: pyruvate:pyruvate acetaldehydetransferase (decarboxylating) | H+ + 2 Pyruvate => CO2 + ALCTT | cytosol | 2.2.1.6, 4.1.3.18 | gnl_DSMZ_unitig_0_quiver_consensus_925404_927167 and gnl_DSMZ_unitig_0_quiver_consensus_927234_927710 | -
rxn02185_c0: 2-Acetolactate pyruvate-lyase (carboxylating) | ALCTT + TPP <=> Pyruvate + 2-Hydroxyethyl-ThPP | cytosol | 2.2.1.6, 4.1.3.18 | gnl_DSMZ_unitig_0_quiver_consensus_925404_927167 and gnl_DSMZ_unitig_0_quiver_consensus_927234_927710 | -
rxn00011_c0: pyruvate:thiamin diphosphate acetaldehydetransferase (decarboxylating) | H+ + Pyruvate + TPP => CO2 + 2-Hydroxyethyl-ThPP | cytosol | 1.2.4.1 | gnl_DSMZ_unitig_0_quiver_consensus_2817601_2816621 and gnl_DSMZ_unitig_0_quiver_consensus_925404_927167 and gnl_DSMZ_unitig_0_quiver_consensus_927234_927710 | -
rxn03194_c0: (S)-2-Aceto-2-hydroxybutanoate pyruvate-lyase (carboxylating) | 2-Hydroxyethyl-ThPP + 2-Oxobutyrate <=> TPP + 2-Aceto-2-hydroxybutanoate | cytosol | 2.2.1.6, 4.1.3.18 | gnl_DSMZ_unitig_0_quiver_consensus_925404_927167 and gnl_DSMZ_unitig_0_quiver_consensus_927234_927710 | -
rxn15491_c0: (S)-2-Acetolactate pyruvate-lyase (carboxylating) | TPP + (2S)-2-hydroxy-2-methyl-3-oxobutanoate <=> Pyruvate + 2-Hydroxyethyl-ThPP | cytosol | 2.2.1.6, 4.1.3.18 | gnl_DSMZ_unitig_0_quiver_consensus_925404_927167 and gnl_DSMZ_unitig_0_quiver_consensus_927234_927710 | -
rxn08043_c0: pyruvate:2-oxobutanoate acetaldehydetransferase (decarboxylating) | H+ + Pyruvate + 2-Oxobutyrate => CO2 + 2-Aceto-2-hydroxybutanoate | cytosol | 2.2.1.6, 4.1.3.18 | gnl_DSMZ_unitig_0_quiver_consensus_925404_927167 and gnl_DSMZ_unitig_0_quiver_consensus_927234_927710 | -
rxn08764_c0: ketol-acid reductoisomerase (2-Acetolactate) | H+ + NADPH + 2-Aceto-2-hydroxybutanoate <=> NADP + 2,3-Dihydroxy-3-methylvalerate | cytosol | 1.1.1.86, 1.1.1.89 | gnl_DSMZ_unitig_0_quiver_consensus_927825_928841 | -
rxn03437_c0: (R)-2,3-Dihydroxy-3-methylpentanoate hydro-lyase | 2,3-Dihydroxy-3-methylvalerate => H2O + 3MOP | cytosol | 4.2.1.9 | gnl_DSMZ_unitig_0_quiver_consensus_1509573_1507798 or gnl_DSMZ_unitig_0_quiver_consensus_933000_934832 | -
rxn09889_c0: dihydroxy-acid dehydratase (2,3-dihydroxy-3-methylpentanoate) | 2,3-Dihydroxy-3-methylvalerate => H2O + (R)-2-Oxo-3-methylpentanoate | cytosol | 4.2.1.9 | gnl_DSMZ_unitig_0_quiver_consensus_1509573_1507798 or gnl_DSMZ_unitig_0_quiver_consensus_933000_934832 | -
rxn15021_c0: pyruvate:pyruvate acetaldehydetransferase (decarboxylating) | H+ + 2 Pyruvate => CO2 + (2S)-2-hydroxy-2-methyl-3-oxobutanoate | cytosol | 2.2.1.6, 4.1.3.18 | gnl_DSMZ_unitig_0_quiver_consensus_925404_927167 and gnl_DSMZ_unitig_0_quiver_consensus_927234_927710 | -

Genes: gnl_DSMZ_unitig_0_quiver_consensus_925404_927167, gnl_DSMZ_unitig_0_quiver_consensus_927234_927710, gnl_DSMZ_unitig_0_quiver_consensus_2817601_2816621, gnl_DSMZ_unitig_0_quiver_consensus_936208_937305, gnl_DSMZ_unitig_0_quiver_consensus_1509573_1507798, gnl_DSMZ_unitig_0_quiver_consensus_933000_934832, gnl_DSMZ_unitig_0_quiver_consensus_952661_954052, gnl_DSMZ_unitig_0_quiver_consensus_954095_954685, gnl_DSMZ_unitig_0_quiver_consensus_927825_928841